# Cardiolipin Biosynthesis CL(18:3(9Z,12Z,15Z)/20:1(11Z)/20:1(11Z)/22:1(13Z)) (SMP0082146, PW083162)

Organism: Arabidopsis thaliana
Category: Metabolite Pathway / Metabolic

## Description
Cardiolipin (CL) is an important component of the inner mitochondrial membrane, and it is essential for the optimal function of numerous enzymes that are involved in mitochondrial energy metabolism (Wikipedia). Cardiolipin biosynthesis occurs mainly in the mitochondria. All membrane-localized enzymes are coloured dark green in the image. First, dihydroxyacetone phosphate (or glycerone phosphate) from glycolysis is used by the chloroplastic enzyme glycerol-3-phosphate dehydrogenase [NAD(+)] to synthesize sn-glycerol 3-phosphate. Second, the mitochondrial enzyme glycerol-3-phosphate acyltransferase esterifies an acyl-group to the sn-1 position of sn-glycerol 3-phosphate to form 1-acyl-sn-glycerol 3-phosphate (lysophosphatidic acid or LPA). Third, the enzyme 1-acyl-sn-glycerol-3-phosphate acyltransferase converts LPA into phosphatidic acid (PA or 1,2-diacyl-sn-glycerol 3-phosphate) by esterifying an acyl-group to the sn-2 position of the glycerol backbone. PA is then transferred to the inner mitochondrial membrane to continue cardiolipin synthesis. Fourth, magnesium-dependent phosphatidate cytidylyltransferase catalyzes the conversion of PA into CDP-diacylglycerol. Fifth, CDP-diacylglycerol--glycerol-3-phosphate 3-phosphatidyltransferase synthesizes phosphatidylglycerophosphate (PGP). Sixth, phosphatidylglycerophosphatase and protein-tyrosine phosphatase dephosphorylates PGP to form phosphatidylglycerol (PG). Last, cardiolipin synthase catalyzes the synthesis of cardiolipin by transferring a phosphatidyl group from a second CDP-diacylglycerol to PG. It requires a divalent metal cation cofactor.

## Proteins
Cardiolipin synthase (CMP-forming), mitochondrial (CLS, Q93YW7); Phosphatidate cytidylyltransferase 1 (CDS1, O04928); 1-acyl-sn-glycerol-3-phosphate acyltransferase 3 (LPAT3, Q9SYC8); Putative dual specificity protein phosphatase DSP8 (AT2G35680, Q9ZQP1); glycerol-3-phosphate acyltransferase 1 (GPAT1, Q9SHJ5); CDP-diacylglycerol--glycerol-3-phosphate 3-phosphatidyltransferase 1, chloroplastic (PGP1, O80952); Glycerol-3-phosphate dehydrogenase [NAD(+)] 1, chloroplastic (DHAPRD, Q9SCX9)

## Metabolites
CDP-DG(18:3(9Z,12Z,15Z)/20:1(11Z)); CDP-DG(20:1(11Z)/22:1(13Z)); CL(18:3(9Z,12Z,15Z)/20:1(11Z)/20:1(11Z)/22:1(13Z)); Coenzyme A; Cytidine monophosphate; Cytidine triphosphate; Dihydroxyacetone phosphate; Glycerol 3-phosphate; Gondoyl-CoA; Hydrogen Ion; LPA(18:3(9Z,12Z,15Z)/0:0); NAD; NADH; PA(18:3(9Z,12Z,15Z)/20:1(11Z)); PG(18:3(9Z,12Z,15Z)/20:1(11Z)); PGP(18:3(9Z,12Z,15Z)/20:1(11Z)); Phosphate; Pyrophosphate; Water; alpha-Linolenoyl-CoA

## Reactions
1. NADH + Dihydroxyacetone phosphate + Hydrogen Ion => NAD + Glycerol 3-phosphate; catalysed by Glycerol-3-phosphate dehydrogenase [NAD(+)], chloroplastic (DHAPRD)
2. alpha-Linolenoyl-CoA + Glycerol 3-phosphate => Coenzyme A + LPA(18:3(9Z,12Z,15Z)/0:0); catalysed by glycerol-3-phosphate acyltransferase 1 (GPAT1)
3. Gondoyl-CoA + LPA(18:3(9Z,12Z,15Z)/0:0) => Coenzyme A + PA(18:3(9Z,12Z,15Z)/20:1(11Z)); catalysed by 1-acyl-sn-glycerol-3-phosphate acyltransferase 3 (LPAT3)
4. Transport: PA(18:3(9Z,12Z,15Z)/20:1(11Z)) [Mitochondrial Outer Membrane] => PA(18:3(9Z,12Z,15Z)/20:1(11Z)) [Mitochondrial Inner Membrane]
5. PA(18:3(9Z,12Z,15Z)/20:1(11Z)) + Cytidine triphosphate => CDP-DG(18:3(9Z,12Z,15Z)/20:1(11Z)) + Pyrophosphate; catalysed by Phosphatidate cytidylyltransferase 1 (CDS1); EC 2.7.7.41
6. CDP-DG(18:3(9Z,12Z,15Z)/20:1(11Z)) + Glycerol 3-phosphate => PGP(18:3(9Z,12Z,15Z)/20:1(11Z)) + Cytidine monophosphate; catalysed by CDP-diacylglycerol--glycerol-3-phosphate 3-phosphatidyltransferase 1, chloroplastic (PGP1); EC 2.7.8.5
7. PGP(18:3(9Z,12Z,15Z)/20:1(11Z)) + Water => PG(18:3(9Z,12Z,15Z)/20:1(11Z)) + Phosphate; catalysed by Putative dual specificity protein phosphatase DSP8 (AT2G35680)
8. PG(18:3(9Z,12Z,15Z)/20:1(11Z)) + CDP-DG(20:1(11Z)/22:1(13Z)) => Cytidine monophosphate + CL(18:3(9Z,12Z,15Z)/20:1(11Z)/20:1(11Z)/22:1(13Z)); catalysed by Cardiolipin synthase (CMP-forming), mitochondrial (CLS)

## Linked pathways
Glycolysis via Dihydroxyacetone phosphate

## References
PMID 22409430, PMID 22303259, PMID 9628582, PMID 27862469, PMID 14593172, PMID 12897259, PMID 11130712, PMID 14993207, PMID 9085581, PMID 12068104, PMID 10617197